Lreu_LTH2584 (Lactobacillus_reuteri_MM41A_GEM): Reactions with no subsystem
Organism: Limosilactobacillus reuteri
91 reactions and 112 genes.

1. Aryl alcohol dehydrogenase (AALDH)
   H+ + NADH + Phenylacetaldehyde <=> NAD+ + Phenylethyl alcohol  (cytosol)
   Genes: LR3_RS02925

2. Acyl carrier protein synthase (ACPS2)
   Apoprotein + CoA => Acyl carrier protein + H+ + Adenosine 3',5'-bisphosphate  (cytosol)
   Genes: ((LLMG_RS08960_missing and LR3_RS01765) or ((LR3_RS06855 and LR3_RS01765) or (lp_1672_missing and LR3_RS01765))) or (LR3_RS01765 or LR3_RS03385)

3. acylphosphatase (ACTPASE)
   Acetyl phosphate + H2O => Acetate + H+ + Phosphate  (cytosol)
   Genes: LR3_RS07170

4. Acetyl diaminopimelate deacetylase (ADPDS)
   H2O + H+ + N6 Acetyl LL 2 6 diaminoheptanedioate => LL-2,6-Diaminoheptanedioate + Acetate  (cytosol)
   Genes: LR3_RS01160

5. Arginine deiminase (ARGDI_1)
   L-Arginine + H2O => L-Citrulline + H+ + Ammonia  (cytosol)
   Genes: LR3_RS09380

6. Cyclopropane fatty acid synthase n180 (CFAS180)
   S-Adenosyl-L-methionine + Cis Octadec 2 enoyl acyl carrier protein => S-Adenosyl-L-homocysteine + Cyclopropanoyl octadecanoyl acyl carrier protein + H+  (cytosol)
   Genes: LR3_RS00810 or lp_1696_missing

7. 1 Acyl glycerol 3 phosphate acyltransferase lactis specific specific (AGAT_LRE)
   0.03 Cis Hexadec 2 enoyl acyl carrier protein + 0.005 Cis Tetradec 2 enoyl acyl carrier protein + 0.01 1 Acyl sn glycerol 3 phosphate lactis specific + 0.13 Cyclopropanoyl octadecanoyl acyl carrier protein + 0.295 Hexadecanoyl acyl carrier protein + 0.01 Octadecanoyl acyl carrier protein + 0.44 Cis Octadec 2 enoyl acyl carrier protein + 0.09 Tetradecanoyl acyl carrier protein => Acyl carrier protein + 0.01 Phosphatidic acid Lactis specific  (cytosol)
   Genes: LLMG_RS00635_missing

8. CDP Diacylglycerol synthetase Lactis specific (DASYN_LRE)
   CTP + H+ + 0.01 Phosphatidic acid Lactis specific <=> 0.01 CDPdiacylglycerol lactis specific + Diphosphate  (cytosol)
   Genes: LR3_RS01545

9. Phosphatidylglycerol synthase lactis specific (PGSA_LRE)
   0.01 CDPdiacylglycerol lactis specific + Glycerol 3-phosphate <=> CMP + H+ + 0.01 Phosphatidylglycerophosphate lactis specific  (cytosol)
   Genes: LR3_RS00180

10. Phosphatidylglycerol phosphate phosphatase (LRE specific) (PGPP_LRE)
   H2O + Phosphatidylglycerophosphate lactis specific => Phospatidylglycerol Lactis specific + Phosphate  (cytosol)
   Genes: LR3_RS09595

11. Biomass equation LLA specific (BIOMASS_LRE)
   0.0064 capsular polysaccharide linkage unit LRE specific [default] + 0.00074 DNA composition lactis specific [cytosol] + 0.00015 Lipoteichoic acid n16 with 0 38 ala and 062 gal [cytosol] + 0.119 Peptidoglycan [cytosol] + 0.004201 Protein for biomass lactis specific v3 [cytosol] + 0.00329 RNA biosynthesis lactis [cytosol] + 39.4 ATP [cytosol] + 0.000138 Cardiolipin lactis specific [cytosol] + 0.0002 CoA [cytosol] + 9.6e-05 Diglucosyl 1 2 diacylglycerol [cytosol] + 39.4 H2O [cytosol] + 1.3e-05 1 lysyl phosphatidyl glycerol lactis specific [cytosol] + 1.3e-05 Monoglucosyl 1 2 diacylglycerol [cytosol] + 0.002 NAD+ [cytosol] + 6.1e-05 Phospatidylglycerol Lactis specific [cytosol] + 1e-05 5,6,7,8-Tetrahydrofolate [cytosol] + 1e-05 Thiamine diphosphate [cytosol] + 0.0002 Undecaprenyl diphosphate [cytosol] => 39.4 ADP [cytosol] + 39.4 H+ [cytosol] + 39.4 Phosphate [cytosol]

12. Biomass equation LLA specific (BIOMASS_LRE_noATPnoH)
   0.0064 capsular polysaccharide linkage unit LRE specific [default] + 0.00074 DNA composition lactis specific [cytosol] + 0.00015 Lipoteichoic acid n16 with 0 38 ala and 062 gal [cytosol] + 0.119 Peptidoglycan [cytosol] + 0.004201 Protein for biomass lactis specific v3 [cytosol] + 0.00329 RNA biosynthesis lactis [cytosol] + 0.000138 Cardiolipin lactis specific [cytosol] + 0.0002 CoA [cytosol] + 9.6e-05 Diglucosyl 1 2 diacylglycerol [cytosol] + H2O [cytosol] + 1.3e-05 1 lysyl phosphatidyl glycerol lactis specific [cytosol] + 1.3e-05 Monoglucosyl 1 2 diacylglycerol [cytosol] + 0.002 NAD+ [cytosol] + 6.1e-05 Phospatidylglycerol Lactis specific [cytosol] + 1e-05 5,6,7,8-Tetrahydrofolate [cytosol] + 1e-05 Thiamine diphosphate [cytosol] + 0.0002 Undecaprenyl diphosphate [cytosol] => Closed in the default model.

13. Cardiolipin Synthase lactis specific (CLPNS_LRE)
   0.02 Phospatidylglycerol Lactis specific <=> 0.01 Cardiolipin lactis specific + Glycerol  (cytosol)
   Genes: LR3_RS06420 or LR3_RS05115

14. Lysylphosphatidyl glycerol synthetase (LPGS_LRE)
   L-Lysine-tRNA (Lys) + 0.01 Phospatidylglycerol Lactis specific => 0.01 1 lysyl phosphatidyl glycerol lactis specific + TRNA(Lys)  (cytosol)

15. Lipoteichoic acid synthase LPL specific (LTAS_LRE)
   0.01 Diglucosyl 1 2 diacylglycerol + 0.16 Phospatidylglycerol Lactis specific => 0.16 1 2 diacylglycerol lactis specific + 0.01 Lipoteichoic acid n16 Lactis specific  (cytosol)

16. 1 2 diacylglycerol 3 glucosyltransferase Lactis specific (DAGGT_LRE)
   0.01 1 2 diacylglycerol lactis specific + 2 UDPglucose => 0.01 Diglucosyl 1 2 diacylglycerol + 2 H+ + 2 UDP  (cytosol)
   Genes: LLMG_RS12135_missing and LR3_RS03940

17. Diacylglycerol kinase Lactis specific (DAGK_LRE)
   0.01 1 2 diacylglycerol lactis specific + ATP => ADP + H+ + 0.01 Phosphatidic acid Lactis specific  (cytosol)
   Genes: LR3_RS09765

18. Phosphatidic acid phosphatase (PAP_LRE)
   H2O + 0.01 Phosphatidic acid Lactis specific => 0.01 1 2 diacylglycerol lactis specific + Phosphate  (cytosol)

19. UDP glucosyltransferase monoacylglycerol (UGT1_LRE)
   0.01 1 2 diacylglycerol lactis specific + UDPglucose => H+ + 0.01 Monoglucosyl 1 2 diacylglycerol + UDP  (cytosol)
   Genes: LR3_RS01040

20. UDP glucosyltransferase diacylglycerol (UGT2_LRE)
   0.01 Monoglucosyl 1 2 diacylglycerol + UDPglucose => 0.01 Diglucosyl 1 2 diacylglycerol + H+ + UDP  (cytosol)
   Genes: LR3_RS01040

21. D Alanine lipoteichoic acid ligase (DALTAL_LRE)
   0.01 Lipoteichoic acid n16 Lactis specific + 6 D-Alanine + 6 ATP => 0.01 Lipoteichoic acid n16 with 038 ala substitutions + 6 ADP + 6 Phosphate  (cytosol)
   Genes: (LLMG_RS06170_missing and LR3_RS01775 and LR3_RS01780 and LLMG_RS06175_missing) or ((LR3_RS01775 and LR3_RS01780 and lp_2017_missing and lp_2016_missing) or (LR3_RS01775 and LR3_RS01780 and lp_1406_missing and lp_2016_missing))

22. Galactose lipoteichoic acid ligase (GALTAL)
   0.01 Lipoteichoic acid n16 with 038 ala substitutions + 9.8 UDPgalactose => 0.01 Lipoteichoic acid n16 with 0 38 ala and 062 gal + 9.8 H+ + 9.8 UDP  (cytosol)

23. Glycerol 3 phosphate acyltransferase Lactis specific (GAT1_LRE)
   0.03 Cis Hexadec 2 enoyl acyl carrier protein + 0.005 Cis Tetradec 2 enoyl acyl carrier protein + 0.13 Cyclopropanoyl octadecanoyl acyl carrier protein + Glycerol 3-phosphate + 0.295 Hexadecanoyl acyl carrier protein + 0.01 Octadecanoyl acyl carrier protein + 0.44 Cis Octadec 2 enoyl acyl carrier protein + 0.09 Tetradecanoyl acyl carrier protein => Acyl carrier protein + 0.01 1 Acyl sn glycerol 3 phosphate lactis specific  (cytosol)

24. CPS synthase complex LPL specific (CPSS_LRE)
   DTDP 6 deoxy L mannose [cytosol] + 5 H2O [cytosol] + 2 UDPglucose [cytosol] + 2 UDPgalactose [cytosol] <=> capsular polysaccharide linkage unit LRE specific [default] + DTDP [cytosol] + 6 H+ [cytosol] + 3 UDP [cytosol] + UMP [cytosol]
   Genes: (lp_1177_missing and lp_1178_missing and lp_1179_missing and LR3_RS04150 and lp_1181_missing and lp_1182_missing and lp_1183_missing and LR3_RS04095 and lp_1185_missing) or (lp_1197_missing and lp_1198_missing and LR3_RS06495 and lp_1201_missing and lp_1202_missing and lp_1203_missing and lp_1204_missing and lp_1205_missing and lp_1206_missing) or (lp_1215_missing and lp_1216_missing and lp_1220_missing and lp_1221_missing and lp_1222_missing and lp_1224_missing and lp_1225_missing and lp_1226_missing and lp_1227_missing) or (lp_2099_missing and lp_2100_missing and lp_2101_missing and lp_2102_missing and lp_2103_missing and lp_2104_missing and lp_2106_missing and lp_2107_missing and lp_2108_missing)

25. CPS synthase complex LPL specific (CPSS_LRE2)
   2 DTDP 6 deoxy L mannose [cytosol] + 4 H2O [cytosol] + UDPglucose [cytosol] + UDPgalactose [cytosol] <=> capsular polysaccharide linkage unit LRE specific [default] + 2 DTDP [cytosol] + 5 H+ [cytosol] + UDP [cytosol] + UMP [cytosol]
   Genes: (lp_1177_missing and lp_1178_missing and lp_1179_missing and LR3_RS04150 and lp_1181_missing and lp_1182_missing and lp_1183_missing and LR3_RS04095 and lp_1185_missing) or (lp_1197_missing and lp_1198_missing and LR3_RS06495 and lp_1201_missing and lp_1202_missing and lp_1203_missing and lp_1204_missing and lp_1205_missing and lp_1206_missing) or (lp_1215_missing and lp_1216_missing and lp_1220_missing and lp_1221_missing and lp_1222_missing and lp_1224_missing and lp_1225_missing and lp_1226_missing and lp_1227_missing) or (lp_2099_missing and lp_2100_missing and lp_2101_missing and lp_2102_missing and lp_2103_missing and lp_2104_missing and lp_2106_missing and lp_2107_missing and lp_2108_missing)

26. cystathionine gamma/beta-lyase (CYSTL2)
   H2O + L-Homocysteine => 2-Oxobutanoate + Hydrogen sulfide + Ammonium  (cytosol)
   Genes: LR3_RS08565

27. DCMP deaminase (DCMPDA_1)
   DCMP + H2O => DUMP + Ammonia  (cytosol)
   Genes: LR3_RS01305

28. 1 4 dihydroxy 2 naphthoate octaprenyltransferase (DHNAOT_1)
   1,4-Dihydroxy-2-naphthoate + NAD+ + All-trans-Octaprenyl diphosphate => 2-Demethylmenaquinone 8 + CO2 + NADH + Diphosphate  (cytosol)
   Genes: LR3_RS06755

29. DNA synthesis LLA specific (DNAS_LRE)
   1.37 ATP + 0.32 DATP + 0.18 DCTP + 0.18 DGTP + 0.32 DTTP + 1.37 H2O => 0.01 DNA composition lactis specific + 1.37 ADP + 1.37 H+ + 1.37 Phosphate + Diphosphate  (cytosol)

30. dihydrouracil dehydrogenase (NADP) (DURADy)
   5,6-dihydrouracil + NADP+ <=> H+ + NADPH + Uracil  (cytosol)
   Genes: LR3_RS07615 or LR3_RS07610

31. Fumarate reductase NADH (FRDx)
   Fumarate + H+ + NADH <=> NAD+ + Succinate  (cytosol)
   Genes: LR3_RS03120

32. Aldose 1 epimerase (GALM)
   D-Galactose <=> Alpha D galactose  (cytosol)
   Genes: lp_1731_missing or LR3_RS03195 or lp_0826_missing

33. Galactokinase (GALK2)
   Alpha D galactose + ATP => ADP + Alpha-D-Galactose 1-phosphate + H+  (cytosol)
   Genes: LR3_RS05360

34. glutamyl tRNA Gln L glutamine amido ligase ADP forming (GLNTAL)
   ATP + L-Glutamine + L-Glutamyl-tRNA(Glu) + H2O <=> ADP + L-Glutaminyl-tRNA(Gln) + L-Glutamate + H+ + Phosphate  (cytosol)
   Genes: LR3_RS04520 and LR3_RS04515 and LR3_RS04525

35. Protein synthesis LLA for lactis v1 (PROTS_LRE)
   0.086 L-Alanyl-tRNA(Ala) + 0.041 L-Arginyl-tRNA(Arg) + 0.059 L-Asparaginyl-tRNA(Asn) + 0.031 L-Aspartyl-tRNA(Asp) + 0.306 ATP + 0.034 L-Cysteinyl-tRNA(Cys) + 0.064 L-Glutaminyl-tRNA(Gln) + 0.036 L-Glutamyl-tRNA(Glu) + 0.092 Glycyl-tRNA(Gly) + 2 GTP + 2.306 H2O + 0.015 L-Histidyl-tRNA(His) + 0.061 L-Isoleucyl-tRNA(Ile) + 0.087 L-Leucyl-tRNA(Leu) + 0.072 L-Lysine-tRNA (Lys) + 0.025 L-Methionyl-tRNA (Met) + 0.038 L-Phenylalanyl-tRNA(Phe) + 0.035 L-Prolyl-tRNA(Pro) + 0.051 L-Seryl-tRNA(Ser) + 0.056 L-Threonyl-tRNA(Thr) + 0.017 L-Tryptophanyl-tRNA(Trp) + 0.027 L-Tyrosyl-tRNA(Tyr) + 0.072 L-Valyl-tRNA(Val) => 0.001 Protein for biomass Lactis specific v1 + 0.306 ADP + 2 GDP + 2.306 H+ + 2.306 Phosphate + 0.086 TRNA(Ala) + 0.041 TRNA(Arg) + 0.059 TRNA Asn C10H17O10PR2 + 0.031 TRNA(Asp) + 0.034 TRNA(Cys) + 0.064 TRNA(Gln) + 0.036 TRNA (Glu) + 0.092 TRNA(Gly) + 0.015 TRNA(His) + 0.061 TRNA(Ile) + 0.087 TRNA(Leu) + 0.072 TRNA(Lys) + 0.025 TRNA(Met) + 0.038 TRNA(Phe) + 0.035 TRNA(Pro) + 0.051 TRNA(Ser) + 0.056 TRNA(Thr) + 0.017 TRNA(Trp) + 0.027 TRNA(Tyr) + 0.072 TRNA(Val)  (cytosol) Closed in the default model.

36. Glutamyl tRNAgln synthetase (GLUTRS2)
   ATP + L-Glutamate + TRNA(Gln) => AMP + Glutamine tRNA charged with glutamate + H+ + Diphosphate  (cytosol)
   Genes: LR3_RS07065

37. Glutaminyl tRNA synthetase (GLNTRS2)
   ATP + Glutamine tRNA charged with glutamate + Ammonium => AMP + L-Glutaminyl-tRNA(Gln) + H+ + Diphosphate  (cytosol)
   Genes: LR3_RS04515 and LR3_RS04520 and LLMG_RS00930_missing

38. Protein synthesis LLA for lactis v3 (PROTS_LRE_v3)
   0.087 L-Alanyl-tRNA(Ala) + 0.042 L-Arginyl-tRNA(Arg) + 0.047 L-Asparaginyl-tRNA(Asn) + 0.047 L-Aspartyl-tRNA(Asp) + 0.306 ATP + 0.049 L-Cysteinyl-tRNA(Cys) + 0.055 L-Glutaminyl-tRNA(Gln) + 0.055 L-Glutamyl-tRNA(Glu) + 0.059 Glycyl-tRNA(Gly) + 2 GTP + 2.307 H2O + 0.018 L-Histidyl-tRNA(His) + 0.058 L-Isoleucyl-tRNA(Ile) + 0.088 L-Leucyl-tRNA(Leu) + 0.056 L-Lysine-tRNA (Lys) + 0.02 L-Methionyl-tRNA (Met) + 0.04 L-Phenylalanyl-tRNA(Phe) + 0.043 L-Prolyl-tRNA(Pro) + 0.059 L-Seryl-tRNA(Ser) + 0.066 L-Threonyl-tRNA(Thr) + 0.008 L-Tryptophanyl-tRNA(Trp) + 0.03 L-Tyrosyl-tRNA(Tyr) + 0.073 L-Valyl-tRNA(Val) => 0.001 Protein for biomass lactis specific v3 + 0.306 ADP + 2 GDP + 2.306 H+ + 2.306 Phosphate + 0.087 TRNA(Ala) + 0.042 TRNA(Arg) + 0.047 TRNA Asn C10H17O10PR2 + 0.047 TRNA(Asp) + 0.049 TRNA(Cys) + 0.055 TRNA(Gln) + 0.055 TRNA (Glu) + 0.059 TRNA(Gly) + 0.018 TRNA(His) + 0.058 TRNA(Ile) + 0.088 TRNA(Leu) + 0.056 TRNA(Lys) + 0.02 TRNA(Met) + 0.04 TRNA(Phe) + 0.043 TRNA(Pro) + 0.059 TRNA(Ser) + 0.066 TRNA(Thr) + 0.008 TRNA(Trp) + 0.03 TRNA(Tyr) + 0.073 TRNA(Val)  (cytosol)

39. 3R 3 Hydroxybutanoyl acyl carrier proteinNADP oxidoreductase (HBUR1)
   Acetoacetyl acyl carrier protein + H+ + NADPH => 3R 3 Hydroxybutanoyl acyl carrier protein + NADP+  (cytosol)
   Genes: LR3_RS09645 or LR3_RS03375

40. 3R 3 Hydroxybutanoyl acyl carrier protein hydro lyase (HBUHL1)
   3R 3 Hydroxybutanoyl acyl carrier protein => But 2 enoyl acyl carrier protein + H2O  (cytosol)
   Genes: ((LR3_RS03400 or LLMG_RS08935_missing) or (lp_1677_missing or LR3_RS03400)) or (LR3_RS00930 or LR3_RS03400 or LR3_RS03360)

41. Butyryl acyl carrier proteinmalonyl acyl carrier proteinC acyltransferase decarboxylating (MCMAT2)
   Butyryl acyl carrier protein + H+ + Malonyl acyl carrier protein => 3 Oxohexanoyl acyl carrier protein + Acyl carrier protein + CO2  (cytosol)
   Genes: LR3_RS03370

42. 3R 3 Hydroxyhexanoyl acyl carrier proteinNADP oxidoreductase (HHYR2)
   3 Oxohexanoyl acyl carrier protein + H+ + NADPH => 3 Hydroxyhexanoyl acp + NADP+  (cytosol)
   Genes: LR3_RS09645 or LR3_RS03375

43. 3R 3 Hydroxybutanoyl acyl carrier protein hydro lyase (HHYHL2)
   3 Hydroxyhexanoyl acp => Trans Hex 2 enoyl acp + H2O  (cytosol)
   Genes: ((LR3_RS03400 or LLMG_RS08935_missing) or (lp_1677_missing or LR3_RS03400)) or (LR3_RS00930 or LR3_RS03400 or LR3_RS03360)

44. Hexanoyl acyl carrier proteinmalonyl CoA C acyltransferase (HEMAT2)
   Trans Hex 2 enoyl acp + H+ + NADH => Hexanoyl acyl carrier protein + NAD+  (cytosol)
   Genes: LR3_RS03340

45. Hexanoyl acyl carrier proteinmalonyl acyl carrier protein C acyltransferase (MCMAT3)
   H+ + Hexanoyl acyl carrier protein + Malonyl acyl carrier protein => 3 Oxooctanoyl acyl carrier protein + Acyl carrier protein + CO2  (cytosol)
   Genes: LR3_RS03370

46. 3R 3 Hydroxyoctanoyl acyl carrier proteinNADP oxidoreductase (HOCR3)
   3 Oxooctanoyl acyl carrier protein + H+ + NADPH => 3 Hydroxyoctanoyl acyl carrier protein + NADP+  (cytosol)
   Genes: LR3_RS09645 or LR3_RS03375

47. 3R 3 Hydroxybutanoyl acyl carrier protein hydro lyase (HOCHL3)
   3 Hydroxyoctanoyl acyl carrier protein => Trans Oct 2 enoyl acp + H2O  (cytosol)
   Genes: ((LR3_RS03400 or LLMG_RS08935_missing) or (lp_1677_missing or LR3_RS03400)) or (LR3_RS00930 or LR3_RS03400 or LR3_RS03360)

48. Octanoyl acyl carrier proteinmalonyl CoA C acyltransferase (OCMAT3)
   Trans Oct 2 enoyl acp + H+ + NADH => NAD+ + Octanoyl acyl carrier protein  (cytosol)
   Genes: LR3_RS03340

49. Octanoyl acyl carrier proteinmalonyl acyl carrier protein C acyltransferase decarboxylating (MCMAT4)
   H+ + Malonyl acyl carrier protein + Octanoyl acyl carrier protein => 3 Oxodecanoyl acyl carrier protein + Acyl carrier protein + CO2  (cytosol)
   Genes: LR3_RS03370

50. 3R 3 Hydroxydecanoyl acyl carrier proteinNADP oxidoreductase (HDER4)
   3 Oxodecanoyl acyl carrier protein + H+ + NADPH => 3R 3 Hydroxydecanoyl acyl carrier protein + NADP+  (cytosol)
   Genes: LR3_RS09645 or LR3_RS03375

51. 3R 3 Hydroxybutanoyl acyl carrier protein hydro lyase (HDEHL4)
   3R 3 Hydroxydecanoyl acyl carrier protein => Trans Dec 2 enoyl acyl carrier protein + H2O  (cytosol)
   Genes: ((LR3_RS03400 or LLMG_RS08935_missing) or (lp_1677_missing or LR3_RS03400)) or (LR3_RS00930 or LR3_RS03400 or LR3_RS03360)

52. Decanoyl acyl carrier proteinmalonyl CoA C acyltransferase (DEMAT4)
   Trans Dec 2 enoyl acyl carrier protein + H+ + NADH => Decanoyl acyl carrier protein + NAD+  (cytosol)
   Genes: LR3_RS03340

53. Decanoyl acyl carrier proteinmalonyl acyl carrier protein C acyltransferase (MCMAT5)
   Decanoyl acyl carrier protein + H+ + Malonyl acyl carrier protein => 3 Oxododecanoyl acyl carrier protein + Acyl carrier protein + CO2  (cytosol)
   Genes: LR3_RS03370

54. 3R 3 Hydroxydodecanoyl acyl carrier proteinNADP oxidoreductase (HDDR5)
   3 Oxododecanoyl acyl carrier protein + H+ + NADPH => 3 Hydroxydodecanoyl acyl carrier protein + NADP+  (cytosol)
   Genes: LR3_RS09645 or LR3_RS03375

55. 3R 3 Hydroxybutanoyl acyl carrier protein hydro lyase (HDDHL5)
   3 Hydroxydodecanoyl acyl carrier protein => Trans Dodec 2 enoyl acyl carrier protein + H2O  (cytosol)
   Genes: ((LR3_RS03400 or LLMG_RS08935_missing) or (lp_1677_missing or LR3_RS03400)) or (LR3_RS00930 or LR3_RS03400 or LR3_RS03360)

56. Dodecanoyl acyl carrier protein malonyl CoA C acyltransferase (DDMAT5)
   Trans Dodec 2 enoyl acyl carrier protein + H+ + NADH => Dodecanoyl acyl carrier protein + NAD+  (cytosol)
   Genes: LR3_RS03340

57. Dodecanoyl acyl carrier proteinmalonyl acyl carrier protein C acyltransferase (MCMAT6)
   Dodecanoyl acyl carrier protein + H+ + Malonyl acyl carrier protein => 3 Oxotetradecanoyl acyl carrier protein + Acyl carrier protein + CO2  (cytosol)
   Genes: LR3_RS03370

58. 3R 3 Hydroxytetradecanoyl acyl carrier proteinNADP oxidoreductase (HTDR6)
   3 Oxotetradecanoyl acyl carrier protein + H+ + NADPH => 3R 3 Hydroxytetradecanoyl acyl carrier protein + NADP+  (cytosol)
   Genes: LR3_RS09645 or LR3_RS03375

59. 3R 3 Hydroxypalmitoyl acyl carrier protein hydro lyase (HTDHL6)
   3R 3 Hydroxytetradecanoyl acyl carrier protein => Trans Tetradec 2 enoyl acyl carrier protein + H2O  (cytosol)
   Genes: ((LR3_RS03400 or LLMG_RS08935_missing) or (lp_1677_missing or LR3_RS03400)) or (LR3_RS00930 or LR3_RS03400 or LR3_RS03360)

60. Fatty acid enoyl isomerase FabM reaction (FABM)
   Trans Tetradec 2 enoyl acyl carrier protein <=> Cis Tetradec 2 enoyl acyl carrier protein  (cytosol)

61. Tetradecanoyl acyl carrier proteinmalonyl CoA C acyltransferase (TDMAT6)
   Trans Tetradec 2 enoyl acyl carrier protein + H+ + NADH => NAD+ + Tetradecanoyl acyl carrier protein  (cytosol)
   Genes: LR3_RS03340

62. Tetradecanoyl acyl carrier proteinmalonyl acyl carrier protein C acyltransferase (MCMAT7)
   H+ + Malonyl acyl carrier protein + Tetradecanoyl acyl carrier protein => 3 Oxohexadecanoyl acp + Acyl carrier protein + CO2  (cytosol)
   Genes: LR3_RS03370

63. 3R 3 Hydroxypalmitoyl acyl carrier proteinNADP oxidoreductase (HHDR7)
   3 Oxohexadecanoyl acp + H+ + NADPH => 3R 3 Hydroxypalmitoyl acyl carrier protein + NADP+  (cytosol)
   Genes: LR3_RS09645 or LR3_RS03375

64. 3R 3 Hydroxypalmitoyl acyl carrier protein hydro lyase (HHDHL7)
   3R 3 Hydroxypalmitoyl acyl carrier protein => Trans Hexadec 2 enoyl acyl carrier protein + H2O  (cytosol)
   Genes: ((LLMG_RS08935_missing or LR3_RS03400) or (lp_1677_missing or LR3_RS03400)) or (LR3_RS00930 or LR3_RS03400 or LR3_RS03360)

65. Fatty acid enoyl isomerase FabM reaction (FABM1)
   Trans Hexadec 2 enoyl acyl carrier protein <=> Cis Hexadec 2 enoyl acyl carrier protein  (cytosol)

66. Hexadecanoyl acyl carrier proteinmalonyl CoA C acyltransferase (HDMAT7)
   Trans Hexadec 2 enoyl acyl carrier protein + H+ + NADH => Hexadecanoyl acyl carrier protein + NAD+  (cytosol)
   Genes: LR3_RS03340

67. Hexadecanoyl acyl carrier proteinmalonyl acyl carrier protein C acyltransferase (MCMAT8)
   H+ + Hexadecanoyl acyl carrier protein + Malonyl acyl carrier protein => 3 Oxooctadecanoyl acp + Acyl carrier protein + CO2  (cytosol)
   Genes: LR3_RS03370

68. 3R 3 Hydroxyoctadecanoyl acyl carrier proteinNADP oxidoreductase (HODR8)
   3 Oxooctadecanoyl acp + H+ + NADPH => 3R 3 Hydroxyoctadecanoyl acyl carrier protein + NADP+  (cytosol)
   Genes: LR3_RS09645 or LR3_RS03375

69. 3R 3 Hydroxyoctadecanoyl acyl carrier protein hydro lyase (HODHL8)
   3R 3 Hydroxyoctadecanoyl acyl carrier protein => Trans Octadec 2 enoyl acyl carrier protein + H2O  (cytosol)
   Genes: ((LLMG_RS08935_missing or LR3_RS03400) or (lp_1677_missing or LR3_RS03400)) or (LR3_RS00930 or LR3_RS03400 or LR3_RS03360)

70. Octadecanoyl acyl carrier proteinmalonyl CoA C acyltransferase (OCDMAT8)
   Trans Octadec 2 enoyl acyl carrier protein + H+ + NADH => NAD+ + Octadecanoyl acyl carrier protein  (cytosol)
   Genes: LR3_RS03340

71. D-mannitol dehydrogenase (MNTD)
   D-Mannitol + NAD+ <=> D-Fructose + H+ + NADH  (cytosol)
   Genes: LR3_RS06095

72. NADH peroxidase (NADHPO), EC 1.11.1.1
   Hydrogen peroxide + H+ + NADH => 2 H2O + NAD+  (cytosol)
   Genes: LR3_RS05185 or (b0606_missing and LR3_RS06715) Closed in the default model.

73. Quinone oxidoreductase (NADPH12)
   H+ + NADPH + Ubiquinone-8 => NADP+ + Ubiquinol-8  (cytosol)
   Genes: LR3_RS05585

74. NADH oxidase (NOX), EC 1.6.3.1, 1.6.3.3
   H+ + NADH + O2 => Hydrogen peroxide + NAD+  (cytosol)
   Genes: (LLMG_RS08890_missing or LR3_RS05185) or (lp_0760_missing or lp_0766_missing or lp_1925_missing or lp_1941_missing or LR3_RS05185 or LR3_RS10940)

75. NADH oxidase H2O forming (NOX2)
   2 H+ + 2 NADH + O2 => 2 H2O + 2 NAD+  (cytosol)
   Genes: (LR3_RS05185 or LLMG_RS08890_missing) or (lp_0760_missing or lp_0766_missing or lp_1925_missing or lp_1941_missing or LR3_RS05185 or LR3_RS10940) Closed in the default model.

76. Peptidoglycan glycosyltransferase (PGGT2)
   Undecaprenyl-diphospho-N-acetylmuramoyl-(N-acetylglucosamine)-L-alanyl-D-glutamyl-L-lysyl-D-alanyl-D-alanine => Peptidoglycan + Undecaprenyl diphosphate  (cytosol)
   Genes: (LR3_RS07410 and LR3_RS08165 and LR3_RS01025) or (LR3_RS07410 and LR3_RS08165 and LLMG_RS01845_missing)

77. Prenyl transferase (PREN)
   Farnesyl diphosphate + 4 Isopentenyl diphosphate => All-trans-Heptaprenyl diphosphate + 4 Diphosphate  (cytosol)
   Genes: LR3_RS06760

78. Pyrimidine nucleoside phosphorylase pyrimidine nucleoside (PYNP4)
   Phosphate + Pyrimidine nucleoside <=> Pyrimidine + Alpha-D-Ribose 1-phosphate  (cytosol)
   Genes: LR3_RS00735

79. quinate dehydrogenase (pyrroloquinoline-quinone) (QUIND)
   PQQ (Pyrroloquinoline-quinone) oxidized form + Quinate => 3-Dehydroquinate + H+ + PQQ (pyrroloquinoline-quinone) reduced form  (cytosol)
   Genes: LR3_RS09635

80. RNA synthesis lactis specific (RNAS_LRE)
   0.66 ATP + 0.2 CTP + 0.32 GTP + 0.4 H2O + 0.22 UTP => 0.01 RNA biosynthesis lactis + 0.4 ADP + 0.4 H+ + 0.4 Phosphate + Diphosphate  (cytosol)

81. thiazole phosphate synthesis (THZPSN2)
   MPT synthase sulfurylated small subunit MoaD SH [default] + 1-deoxy-D-xylulose 5-phosphate [cytosol] + Glycine [cytosol] + NADP+ [cytosol] => 4-Methyl-5-(2-phosphoethyl)-thiazole [cytosol] + MPT synthase small subunit MoaD [default] + CO2 [cytosol] + 2 H2O [cytosol] + 2 H+ [cytosol] + NADPH [cytosol]
   Genes: LR3_RS03085

82. Thymidine kinase GTPThymidine (TMDK2)
   GTP + Thymidine => DTMP + GDP + H+  (cytosol)
   Genes: LR3_RS09415

83. Aromatic amino acid aminotransferase tyrosine (aratyr1)
   4-Methyl-2-oxopentanoate + L-Tyrosine <=> 3-(4-Hydroxyphenyl)pyruvate + L-Leucine  (cytosol)
   Genes: LR3_RS09800

84. Aromatic amino acid aminotransferase tyrosine (aratyr2)
   (S)-3-Methyl-2-oxopentanoate + L-Tyrosine <=> 3-(4-Hydroxyphenyl)pyruvate + L-Isoleucine  (cytosol)
   Genes: LR3_RS09800 or LR3_RS05090

85. Aromatic amino acid aminotransferase tyrosine (aratyr3)
   Phenylpyruvate + L-Tyrosine <=> 3-(4-Hydroxyphenyl)pyruvate + L-Phenylalanine  (cytosol)
   Genes: LR3_RS09800

86. Aromatic amino acid aminotransferase tyrosine (aratyr4)
   Indolepyruvate + L-Tyrosine <=> 3-(4-Hydroxyphenyl)pyruvate + L-Tryptophan  (cytosol)
   Genes: LR3_RS09800 or LR3_RS05090

87. Aromatic amino acid aminotransferase phenylalanine (araphe3)
   Indolepyruvate + L-Phenylalanine <=> Phenylpyruvate + L-Tryptophan  (cytosol)
   Genes: LR3_RS09800

88. Aromatic amino acid aminotransferase phenylalanine (araphe1)
   4-Methyl-2-oxopentanoate + L-Phenylalanine <=> L-Leucine + Phenylpyruvate  (cytosol)
   Genes: LR3_RS09800

89. Aromatic amino acid aminotransferase tryptophan (aratry1)
   4-Methyl-2-oxopentanoate + L-Tryptophan <=> Indolepyruvate + L-Leucine  (cytosol)
   Genes: LR3_RS09800

90. Aromatic amino acid aminotransferase tryptophan (aratry2)
   (S)-3-Methyl-2-oxopentanoate + L-Tryptophan <=> L-Isoleucine + Indolepyruvate  (cytosol)
   Genes: LR3_RS09800 or LR3_RS07060

91. Aromatic amino acid aminotransferase phenylalanine (araphe2)
   (S)-3-Methyl-2-oxopentanoate + L-Phenylalanine <=> L-Isoleucine + Phenylpyruvate  (cytosol)
   Genes: LR3_RS09800 or LR3_RS01175